Geraniol degradation in an organism or community that the file does not name
Subsystem of XR_RA (itsamit/BovineGut), a genome-scale metabolic model of an organism or community that the file does not name. It holds 7 reactions and 3 genes.
The model file names no subsystems; reactions are grouped by the subsystem or pathway that their identifiers have in BiGG, VMH, KEGG or MetaCyc, so a group may be only a fragment of its pathway.

reaction | equation | compartment | EC | gene rule | PMID
rxn07875 | Geranial + H2O + NAD <=> Geranic acid + NADH + 2 H+ | c0ra | 1.2.1.-, 1.2.1.86 | fig|6666666.1104744.peg.2404 | -
rxn07876 | (R)-(+)-Citronellal + H2O + NAD <=> Citronellate + NADH + 2 H+ | c0ra | 1.2.1.- | fig|6666666.1104744.peg.2404 | -
rxn07885 | (S)-(-)-Citronellal + H2O + NAD <=> NADH + 2 H+ + Citronellate | c0ra | 1.2.1.- | fig|6666666.1104744.peg.2404 | -
3-hydroxy-5-methylhex-4-enoyl-CoA:NAD+ oxidoreductase | 3-Hydroxy-5-methylhex-4-enoyl-CoA + NAD <=> 5-Methyl-3-oxo-4-hexenoyl-CoA + NADH + H+ | c0ra | 1.1.1.35 | fig|6666666.1104744.peg.2092 | -
rxn07875 | Geranial + H2O + NAD <=> Geranic acid + NADH + 2 H+ | c0pr | 1.2.1.-, 1.2.1.86 | fig|6666666.670881.peg.47 | -
rxn07876 | (R)-(+)-Citronellal + H2O + NAD <=> Citronellate + NADH + 2 H+ | c0pr | 1.2.1.- | fig|6666666.670881.peg.47 | -
rxn07885 | (S)-(-)-Citronellal + H2O + NAD <=> NADH + 2 H+ + Citronellate | c0pr | 1.2.1.- | fig|6666666.670881.peg.47 | -

Genes: fig|6666666.1104744.peg.2404, fig|6666666.1104744.peg.2092, fig|6666666.670881.peg.47